Alanine and aspartate metabolism in Acinetobacter baumannii Naval 13
Subsystem of AGORA2 Acinetobacter baumannii Naval 13, a genome-scale metabolic model of Acinetobacter baumannii Naval 13, version 2.01. It holds 10 reactions and 19 genes.

1. Alanine Racemase, EC 5.1.1.1
   L-alanine <=> D-alanine  (cytosol)
   Genes: 903904.3.2040.peg or 903904.3.2692.peg
   Rhea 20252; KEGG R00401; MetaNetX MNXR95693

2. D-alanine--D-alanine ligase (EC 6.3.2.4)
   2 D-alanine + ATP => ADP + D-Alanyl-D-alanine + H+ + phosphate  (cytosol)
   MetaNetX MNXR614

3. D-Amino acid dehydrogenase, EC 1.4.99.1
   D-alanine + FAD + H2O => FADH2 + Ammonium + Pyruvate  (cytosol)
   Genes: ACINNAV13_RS18050 or ACINNAV13_RS14025
   MetaNetX MNXR82105

4. ala-L[c]:3-oxopropanoate aminotransferase, EC 2.6.1.18
   2-methyl-3-oxopropanoate + L-alanine <=> (S)-3-aminoisobutyric acid + Pyruvate  (cytosol)
   Genes: ACINNAV13_RS15165
   MetaNetX MNXR6030

5. Argininosuccinate Lyase, EC 4.3.2.1
   N(omega)-(L-Arginino)succinate <=> L-arginine + Fumarate  (cytosol)
   Genes: 903904.3.3101_26.peg or 903904.3.430_25.peg
   Rhea 24023; KEGG R01086; MetaNetX MNXR95948

6. Argininosuccinate Synthase, EC 6.3.4.5
   L-aspartate + ATP + L-citrulline => AMP + N(omega)-(L-Arginino)succinate + H+ + Diphosphate  (cytosol)
   Genes: 903904.3.2991_23.peg
   Rhea 10935; KEGG R01954; MetaNetX MNXR95949

7. Asparagine Synthase (Glutamine-Hydrolysing), EC 6.3.5.4
   L-aspartate + ATP + L-glutamine + H2O => AMP + L-asparagine + L-glutamate + H+ + Diphosphate  (cytosol)
   Rhea 12231; KEGG R00578; MetaNetX MNXR96059

8. L-Asparagine Amidohydrolase / Cyanoamino Acid Metabolism / Nitrogen Metabolism Ec:3.5.1.1 Ec:3.5.1.38
   L-asparagine + H2O => L-aspartate + Ammonium  (cytosol)
   Genes: 903904.3.1122_15.peg or 903904.3.2642_15.peg
   MetaNetX MNXR81754

9. L-aspartase, EC 4.3.1.1
   L-aspartate => Fumarate + Ammonium  (cytosol)
   Genes: ACINNAV13_RS05750
   Rhea 16604; KEGG R00490; MetaNetX MNXR96099

10. Aspartate Transaminase, EC 2.6.1.1
   2-Oxoglutarate + L-aspartate <=> L-glutamate + Oxaloacetate  (cytosol)
   Genes: 903904.3.1435.peg or 903904.3.1451.peg or 903904.3.1875.peg or 903904.3.3060.peg or 903904.3.3563.peg or 903904.3.362.peg or 903904.3.3629.peg or 903904.3.570.peg
   Rhea 21827; KEGG R00355; MetaNetX MNXR96079